One subsystem of Gut microbiome atlas model msp_0520c, a genome-scale metabolic model of Bacteroides gallinarum (metagenomic species pangenome msp_0520c): 11 reactions.
The model file names no subsystems; reactions are grouped by the subsystem or pathway that their identifiers have in BiGG, VMH, KEGG or MetaCyc, so a group may be only a fragment of its pathway.

1. ATP:pyridoxal 5'-phosphotransferase, EC 2.7.1.35
   ATP + Pyridoxal → ADP + Pyridoxal phosphate  (cytosol)

2. Pyridoxine:NADP+ 4-oxidoreductase, EC 1.1.1.65
   NADPH + H+ + Pyridoxal → NADP + Pyridoxol  (cytosol)

3. ATP:pyridoxal 5'-phosphotransferase, EC 2.7.1.35
   ATP + Pyridoxol → ADP + Pyridoxine phosphate  (cytosol)

4. D-erythrose 4-phosphate:NAD+ oxidoreductase, EC 1.2.1.72
   H2O + NAD + D-Erythrose4-phosphate → NADH + 2 H+ + 4-Phosphoerythronate  (cytosol)

5. 4-phospho-D-erythronate:NAD+ 2-oxidoreductase, EC 1.1.1.290
   NAD + 4-Phosphoerythronate ⇌ NADH + H+ + 2-Oxo-3-hydroxy-4-phosphobutanoate  (cytosol)

6. O-Phospho-4-hydroxy-L-threonine:2-oxoglutarate aminotransferase, EC 2.6.1.52
   2-Oxoglutarate + 4-(Phosphonooxy)-threonine ⇌ L-Glutamate + 2-Oxo-3-hydroxy-4-phosphobutanoate  (cytosol)

7. ATP:pyridoxal 5'-phosphotransferase, EC 2.7.1.35
   ATP + PM → ADP + Pyridoxamine phosphate  (cytosol)

8. O-Phospho-4-hydroxy-L-threonine phospho-lyase (adding water), EC 4.2.3.1
   H2O + 4-(Phosphonooxy)-threonine → Phosphate + H+ + 4-Hydroxy-L-threonine  (cytosol)

9. NAD-dependent threonine 4-phosphate dehydrogenase, EC 1.1.1.262
   NAD + 4-(Phosphonooxy)-threonine ⇌ NADH + H+ + 2-Amino-3-oxo-4-phosphonooxybutyrate  (cytosol)

10. rxn05116
   H+ + 2-Amino-3-oxo-4-phosphonooxybutyrate → CO2 + 3-Amino-2-oxopropyl phosphate  (cytosol)

11. pyridoxine 5'-phosphate synthase, EC 2.6.99.2
   1-deoxy-D-xylulose5-phosphate + 3-Amino-2-oxopropyl phosphate → 2 H2O + Phosphate + 2 H+ + Pyridoxine phosphate  (cytosol)

Subsystem: Vitamin B6 metabolism